One subsystem of AGORA2 Streptococcus agalactiae BSU178, a genome-scale metabolic model of Streptococcus agalactiae BSU178, version 2.01: 16 reactions and 12 genes.

1. S-Adenosyl-L-methionine:zymosterol C-methyltransferase
   S-Adenosyl-L-methionine + zymosterol <=> S-Adenosyl-L-homocysteine + Fecosterol + H+  (cytosol)
   Genes: WP_000158597.1 or SAG0104_RS113065

2. S-Adenosyl-L-methionine: Cycloartenol Methyltransferase
   S-Adenosyl-L-methionine + Cycloartenol <=> 24-Methylenecycloartanol + S-Adenosyl-L-homocysteine + H+  (cytosol)
   Genes: SAG0104_RS113065 or WP_000158597.1

3. S-Adenosyl-L-methionine:5,7,4-trihydroxyflavone 4-O-methyltransferase
   S-Adenosyl-L-methionine + Apigenin <=> Acacetin + S-Adenosyl-L-homocysteine + H+  (cytosol)
   Genes: SAG0104_RS121370 or WP_000244914.1

4. hydroxycinnamoyl-CoA:anthocyanidin 3,5-diglucoside 5-O-glucoside-6-O-hydroxycinnamoyltransferase
   Caffeoyl-CoA + Pelargonidin 3,5-di-beta-D-glucoside <=> CoA + H+ + Pelargonidin 3-glucoside 5-caffeoylglucoside  (cytosol)
   Genes: SAG0104_RS115480

5. hydroxycinnamoyl-CoA:anthocyanidin 3,5-diglucoside 5-O-glucoside-6-O-hydroxycinnamoyltransferase
   Caffeoyl-CoA + Delphinidin 3,5-diglucoside <=> CoA + Delphinidin 3-glucoside 5-caffoyl-glucoside + H+  (cytosol)
   Genes: SAG0104_RS115480

6. hydroxycinnamoyl-CoA:anthocyanidin 3,5-diglucoside 5-O-glucoside-6-O-hydroxycinnamoyltransferase
   4-coumaroyl-CoA(4-) + Pelargonidin 3,5-di-beta-D-glucoside <=> Pelargonidin 3-O-beta-D-glucoside 5-O-(6-coumaroyl-beta-D-glucoside) + CoA  (cytosol)
   Genes: SAG0104_RS115480

7. hydroxycinnamoyl-CoA:anthocyanidin 3,5-diglucoside 5-O-glucoside-6-O-hydroxycinnamoyltransferase
   4-coumaroyl-CoA(4-) + Delphinidin 3,5-diglucoside <=> Delphinidin 3-O-beta-D-glucoside 5-O-(6-coumaroyl-beta-D-glucoside) + CoA  (cytosol)
   Genes: SAG0104_RS115480

8. hydroxycinnamoyl-CoA:anthocyanidin 3,5-diglucoside 5-O-glucoside-6-O-hydroxycinnamoyltransferase
   Caffeoyl-CoA + Cyanin <=> Cyanidin 3-glucoside 5-caffeoylglucoside + CoA + H+  (cytosol)
   Genes: SAG0104_RS115480

9. hydroxycinnamoyl-CoA:anthocyanidin 3,5-diglucoside 5-O-glucoside-6-O-hydroxycinnamoyltransferase
   4-coumaroyl-CoA(4-) + Cyanin <=> Cyanidin 3-O-beta-D-glucoside 5-O-(6-coumaroyl-beta-D-glucoside) + CoA  (cytosol)
   Genes: SAG0104_RS115480

10. (R)-mandelate:NAD+ 2-oxidoreductase
   NAD+ + (R)-Mandelate <=> Benzoylformate + H+ + NADH  (cytosol)
   Genes: SAG0104_RS114565 or WP_000542450.1

11. (R)-(+)-Citronellal:NAD+ Oxidoreductase
   H2O + NAD+ + (R)-(+)-Citronellal <=> Citronellate + 2 H+ + NADH  (cytosol)
   Genes: WP_000542450.1 or SAG0104_RS114565

12. (S)-(-)-Citronellal:NAD+ Oxidoreductase
   H2O + NAD+ + (S)-3,7-Dimethyloct-6-enal <=> Citronellate + 2 H+ + NADH  (cytosol)
   Genes: WP_000542450.1 or SAG0104_RS114565

13. thiomorpholine-3-carboxylate:NADP+ 5,6-oxidoreductase
   NADP+ + Thiomorpholine 3-carboxylate <=> 3,4-Dehydrothiomorpholine-3-carboxylate + H+ + NADPH  (cytosol)
   Genes: WP_000673636.1 or WP_000766632.1

14. thiomorpholine-3-carboxylate:NAD+ 5,6-oxidoreductase
   NAD+ + Thiomorpholine 3-carboxylate <=> 3,4-Dehydrothiomorpholine-3-carboxylate + H+ + NADH  (cytosol)
   Genes: WP_000673636.1 or WP_000766632.1

15. violaxanthin-neoxanthin isomerase (epoxide-opening)
   Violaxanthin <=> Neoxanthin  (cytosol)
   Genes: WP_000675284.1 or WP_000049272.1 or SAG0104_RS112105

16. violaxanthin-neoxanthin isomerase (epoxide-opening)
   9-cis-Neoxanthin <=> 9-cis-Violaxanthin  (cytosol)
   Genes: WP_000675284.1 or WP_000049272.1 or SAG0104_RS112105

Subsystem: Flavonoid, isoflavonoid, and polyphenol metabolism